A KEGG organism pathway
Organism: Histophilus somni 129PT (Prokaryotes > Bacteria > other Gammaproteobacteria > Histophilus)
Projected from a reference pathway through KEGG orthologs, so not all of it need apply to this organism.

Reactions:
  L-Glutamate <=> D-Glutamate (R00260, EC 5.1.1.3). Catalysed by glutamate racemase: murI (HS_1453).
  UDP-N-acetylmuramoyl-L-alanine + D-Glutamate => UDP-N-acetylmuramoyl-L-alanyl-D-glutamate. ATP + UDP-N-acetylmuramoyl-L-alanine + D-Glutamate <=> ADP + Orthophosphate + UDP-N-acetylmuramoyl-L-alanyl-D-glutamate (R02783, EC 6.3.2.9). Catalysed by UDP-N-acetylmuramoylalanine--D-glutamate ligase: murD (HS_0356).
  UDP-N-acetylmuramate => UDP-N-acetylmuramoyl-L-alanine. ATP + UDP-N-acetylmuramate + L-Alanine <=> ADP + Orthophosphate + UDP-N-acetylmuramoyl-L-alanine (R03193, EC 6.3.2.8). Catalysed by UDP-N-acetylmuramate--alanine ligase: murC (HS_0359).

This pathway is D-Glutamine and D-glutamate metabolism - Histophilus somni 129PT.
KEGG pathway hso00471
Class: Metabolism > Metabolism of other amino acids
